Glyoxylate and dicarboxylate metabolism in an organism or community that the file does not name
Subsystem of Microcystis_SEED_model (TZhang-ui/cyanobacteria-thermal-boundaries), a genome-scale metabolic model of an organism or community that the file does not name. It holds 9 reactions and 10 genes.
The model file names no subsystems; reactions are grouped by the subsystem or pathway that their identifiers have in BiGG, VMH, KEGG or MetaCyc, so a group may be only a fragment of its pathway.

1. 3 Hydroxybutanoyl CoA NADP plus oxidoreductase (rxn01453_c0), EC 1.1.1.36
   NADP + (R)-3-Hydroxybutanoyl-CoA <=> NADPH + H+ + Acetoacetyl-CoA  (cytosol_0)
   Genes: O53_2050 or O53_2050

2. Oxalate:CoA ligase (AMP-forming) (rxn01135_c0), EC 6.2.1.8
   ATP + CoA + Oxalate <=> PPi + AMP + Oxalyl-CoA  (cytosol_0)
   Genes: O53_3161

3. 10-Formyltetrahydrofolate amidohydrolase (rxn00691_c0), EC 3.5.1.10
   H2O + 10-Formyltetrahydrofolate => Formate + H+ + Tetrahydrofolate  (cytosol_0)
   Genes: O53_4786

4. Formate:NAD+ oxidoreductase (rxn00371_c0), EC 1.17.1.9, 1.2.1.2
   NAD + Formate => NADH + CO2  (cytosol_0)
   Genes: O53_4091

5. glycine synthase (rxn00908_c0), EC 1.4.4.2, 1.8.1.4, 2.1.2.10
   NAD + Glycine + Tetrahydrofolate <=> NADH + CO2 + NH3 + 5-10-Methylenetetrahydrofolate  (cytosol_0)
   Genes: O53_4314 or O53_5282

6. L-Glutamate:ferredoxin oxidoreductase (transaminating) (rxn12822_c0), EC 1.4.7.1
   2 L-Glutamate + 2 Oxidizedferredoxin <=> 2-Oxoglutarate + L-Glutamine + 2 H+ + 2 Reducedferredoxin  (cytosol_0)
   Genes: O53_1363

7. 2 oxoglutarate glyoxylate succinaldehydetransferase decarboxylating (rxn00332_c0), EC 2.2.1.5
   CO2 + 2-Hydroxy-3-oxoadipate <=> 2-Oxoglutarate + Glyoxalate + H+  (cytosol_0)
   Genes: O53_5350

8. 2-Phosphoglycolate phosphohydrolase (rxn00980_c0), EC 3.1.3.18
   H2O + 2-Phosphoglycolate => Phosphate + Glycolate  (cytosol_0)
   Genes: O53_82

9. Glycolate oxygen 2 oxidoreductase (rxn00333_c0), EC 1.1.3.15
   O2 + Glycolate => H2O2 + Glyoxalate  (cytosol_0)
   Genes: unknown gene and O53_2806

Genes: O53_2050, O53_3161, O53_4314, O53_5282, O53_2806, O53_4786, O53_1363, O53_4091, O53_82, O53_5350